siroheme biosynthesis in an organism or community that the file does not name
Subsystem of bin_017 (David-Lee86/min-com-choc), a genome-scale metabolic model of an organism or community that the file does not name. It holds 4 reactions and 1 gene.

1. S-adenosyl-L-methionine:uroporphyrinogen-III C-methyltransferase (UROPORIIIMETHYLTRANSA-RXN)
   S-adenosyl-L-methionine + uroporphyrinogen-III → H+ + S-adenosyl-L-homocysteine + precorrin-1  (cytosol)

2. S-adenosyl-L-methionine:precorrin-1 C-methyltransferase (RXN-8675)
   S-adenosyl-L-methionine + precorrin-1 → S-adenosyl-L-homocysteine + precorrin-2  (cytosol)

3. S-Adenosyl-L-methionine:uroporphyrin-III C-methyltransferase (DIMETHUROPORDEHYDROG-RXN)
   precorrin-2 + NAD+ → 2 H+ + sirohydrochlorin + NADH  (cytosol)
   Genes: bin_017_contig6_91228_92667_-

4. S-Adenosyl-L-methionine:uroporphyrin-III C-methyltransferase (SIROHEME-FERROCHELAT-RXN)
   sirohydrochlorin + Fe2+ → 2 H+ + siroheme  (cytosol)
   Genes: bin_017_contig6_91228_92667_-